trehalose degradation I (low osmolarity) in Faecalibacterium taiwanense
Subsystem of faecalibacterium_taiwanense (brovolia/bacmodel), a genome-scale metabolic model of Faecalibacterium taiwanense. It holds 37 reactions and 1 gene.

1. ATP:D-glucose 6-phosphotransferase (rxn00216_c0), EC 2.7.1.1, 2.7.1.2
   D-Glucose + ATP -> H+ + ADP + D-glucose-6-phosphate  (cytosol)
   Genes: scaffold4_size319973_18

2. ITP:D-glucose 6-phosphotransferase (rxn00518_c0), EC 2.7.1.1, 2.7.1.2
   D-Glucose + ITP -> H+ + D-glucose-6-phosphate + IDP  (cytosol)
   Genes: scaffold4_size319973_18

3. ATP:D-fructose 6-phosphotransferase (rxn00547_c0), EC 2.7.1.1, 2.7.1.2
   ATP + D-Fructose -> H+ + ADP + D-fructose-6-phosphate  (cytosol)
   Genes: scaffold4_size319973_18

4. ITP:D-fructose 6-phosphotransferase (rxn00635_c0), EC 2.7.1.1, 2.7.1.2
   ITP + D-Fructose -> H+ + IDP + D-fructose-6-phosphate  (cytosol)
   Genes: scaffold4_size319973_18

5. dATP:D-glucose 6-phosphotransferase (rxn00841_c0), EC 2.7.1.1, 2.7.1.2
   D-Glucose + dATP -> H+ + D-glucose-6-phosphate + dADP  (cytosol)
   Genes: scaffold4_size319973_18

6. dATP:D-fructose 6-phosphotransferase (rxn00842_c0), EC 2.7.1.1, 2.7.1.2
   D-Fructose + dATP -> H+ + D-fructose-6-phosphate + dADP  (cytosol)
   Genes: scaffold4_size319973_18

7. ATP:D-mannose 6-phosphotransferase (rxn00975_c0), EC 2.7.1.1, 2.7.1.2
   ATP + D-Mannose -> H+ + ADP + D-mannose-6-phosphate  (cytosol)
   Genes: scaffold4_size319973_18

8. ITP:D-mannose 6-phosphotransferase (rxn00976_c0), EC 2.7.1.1, 2.7.1.2
   ITP + D-Mannose -> H+ + IDP + D-mannose-6-phosphate  (cytosol)
   Genes: scaffold4_size319973_18

9. dATP:D-mannose 6-phosphotransferase (rxn00978_c0), EC 2.7.1.1, 2.7.1.2
   dATP + D-Mannose -> H+ + dADP + D-mannose-6-phosphate  (cytosol)
   Genes: scaffold4_size319973_18

10. ATP:beta-D-glucose 6-phosphotransferase (rxn01169_c0), EC 2.7.1.1, 2.7.1.2
   beta-D-Glucose + ATP -> H+ + ADP + beta-D-Glucose 6-phosphate  (cytosol)
   Genes: scaffold4_size319973_18

11. ATP:D-glucosamine 6-phosphotransferase (rxn01439_c0), EC 2.7.1.1, 2.7.1.2
   ATP + GLUM -> H+ + ADP + D-Glucosamine phosphate  (cytosol)
   Genes: scaffold4_size319973_18

12. ITP:D-glucosamine 6-phosphotransferase (rxn01442_c0), EC 2.7.1.1, 2.7.1.2
   ITP + GLUM -> H+ + IDP + D-Glucosamine phosphate  (cytosol)
   Genes: scaffold4_size319973_18

13. dATP:D-glucosamine 6-phosphotransferase (rxn01443_c0), EC 2.7.1.1, 2.7.1.2
   dATP + GLUM -> H+ + D-Glucosamine phosphate + dADP  (cytosol)
   Genes: scaffold4_size319973_18

14. ATP:D-hexose 6-phosphotransferase (rxn02042_c0), EC 2.7.1.1, 2.7.1.2
   ATP + D-Hexose -> ADP + D-Hexose 6-phosphate  (cytosol)
   Genes: scaffold4_size319973_18

15. ITP:D-hexose 6-phosphotransferase (rxn02043_c0), EC 2.7.1.1, 2.7.1.2
   ITP + D-Hexose -> IDP + D-Hexose 6-phosphate  (cytosol)
   Genes: scaffold4_size319973_18

16. dATP:D-hexose 6-phosphotransferase (rxn02044_c0), EC 2.7.1.1, 2.7.1.2
   dATP + D-Hexose -> dADP + D-Hexose 6-phosphate  (cytosol)
   Genes: scaffold4_size319973_18

17. ATP:D-hexose 6-phosphotransferase (rxn02057_c0), EC 2.7.1.1, 2.7.1.2
   ATP + Sorbitol -> H+ + ADP + Sorbitol 6-phosphate  (cytosol)
   Genes: scaffold4_size319973_18

18. ITP:D-hexose 6-phosphotransferase (rxn02059_c0), EC 2.7.1.1, 2.7.1.2
   ITP + Sorbitol -> H+ + IDP + Sorbitol 6-phosphate  (cytosol)
   Genes: scaffold4_size319973_18

19. dATP:D-hexose 6-phosphotransferase (rxn02060_c0), EC 2.7.1.1, 2.7.1.2
   dATP + Sorbitol -> H+ + dADP + Sorbitol 6-phosphate  (cytosol)
   Genes: scaffold4_size319973_18

20. ITP:D-glucose 6-phosphotransferase (rxn15058_c0), EC 2.7.1.1, 2.7.1.2
   ITP + ALPHA-D-GLUCOSE -> H+ + IDP + 6-O-phosphonato-alpha-D-glucopyranose  (cytosol)
   Genes: scaffold4_size319973_18

21. ITP:D-glucose 6-phosphotransferase (rxn15059_c0), EC 2.7.1.1, 2.7.1.2
   beta-D-Glucose + ITP -> H+ + IDP + beta-D-Glucose 6-phosphate  (cytosol)
   Genes: scaffold4_size319973_18

22. ATP:D-fructose 6-phosphotransferase (rxn15081_c0), EC 2.7.1.1, 2.7.1.2
   ATP + D-Fructose -> H+ + ADP + 6-O-phosphonato-beta-D-fructofuranose  (cytosol)
   Genes: scaffold4_size319973_18

23. ITP:D-fructose 6-phosphotransferase (rxn15084_c0), EC 2.7.1.1, 2.7.1.2
   ITP + D-Fructose -> H+ + IDP + 6-O-phosphonato-beta-D-fructofuranose  (cytosol)
   Genes: scaffold4_size319973_18

24. dATP:D-glucose 6-phosphotransferase (rxn15148_c0), EC 2.7.1.1, 2.7.1.2
   dATP + ALPHA-D-GLUCOSE -> H+ + dADP + 6-O-phosphonato-alpha-D-glucopyranose  (cytosol)
   Genes: scaffold4_size319973_18

25. dATP:D-glucose 6-phosphotransferase (rxn15149_c0), EC 2.7.1.1, 2.7.1.2
   beta-D-Glucose + dATP -> H+ + dADP + beta-D-Glucose 6-phosphate  (cytosol)
   Genes: scaffold4_size319973_18

26. dATP:D-fructose 6-phosphotransferase (rxn15150_c0), EC 2.7.1.1, 2.7.1.2
   D-Fructose + dATP -> H+ + dADP + 6-O-phosphonato-beta-D-fructofuranose  (cytosol)
   Genes: scaffold4_size319973_18

27. ATP:D-mannose 6-phosphotransferase (rxn15173_c0), EC 2.7.1.1, 2.7.1.2
   ATP + ALPHA-D-MANNOSE -> H+ + ADP + D-mannose-6-phosphate  (cytosol)
   Genes: scaffold4_size319973_18

28. ATP:D-mannose 6-phosphotransferase (rxn15174_c0), EC 2.7.1.1, 2.7.1.2
   ATP + beta-D-Mannose -> H+ + ADP + D-mannose-6-phosphate  (cytosol)
   Genes: scaffold4_size319973_18

29. ITP:D-mannose 6-phosphotransferase (rxn15175_c0), EC 2.7.1.1, 2.7.1.2
   ITP + ALPHA-D-MANNOSE -> H+ + IDP + D-mannose-6-phosphate  (cytosol)
   Genes: scaffold4_size319973_18

30. ITP:D-mannose 6-phosphotransferase (rxn15176_c0), EC 2.7.1.1, 2.7.1.2
   ITP + beta-D-Mannose -> H+ + IDP + D-mannose-6-phosphate  (cytosol)
   Genes: scaffold4_size319973_18

31. dATP:D-mannose 6-phosphotransferase (rxn15180_c0), EC 2.7.1.1, 2.7.1.2
   dATP + ALPHA-D-MANNOSE -> H+ + dADP + D-mannose-6-phosphate  (cytosol)
   Genes: scaffold4_size319973_18

32. dATP:D-mannose 6-phosphotransferase (rxn15181_c0), EC 2.7.1.1, 2.7.1.2
   dATP + beta-D-Mannose -> H+ + dADP + D-mannose-6-phosphate  (cytosol)
   Genes: scaffold4_size319973_18

33. ATP:alpha-D-glucose 6-phosphotransferase (rxn15249_c0), EC 2.7.1.1, 2.7.1.2
   ATP + ALPHA-D-GLUCOSE -> H+ + ADP + 6-O-phosphonato-alpha-D-glucopyranose  (cytosol)
   Genes: scaffold4_size319973_18

34. ATP:D-glucosamine 6-phosphotransferase (rxn15284_c0), EC 2.7.1.1, 2.7.1.2
   ATP + beta-D-Glucosamine -> H+ + ADP + D-Glucosamine phosphate  (cytosol)
   Genes: scaffold4_size319973_18

35. ITP:D-glucosamine 6-phosphotransferase (rxn15287_c0), EC 2.7.1.1, 2.7.1.2
   ITP + beta-D-Glucosamine -> H+ + IDP + D-Glucosamine phosphate  (cytosol)
   Genes: scaffold4_size319973_18

36. dATP:D-glucosamine 6-phosphotransferase (rxn15288_c0), EC 2.7.1.1, 2.7.1.2
   dATP + beta-D-Glucosamine -> H+ + D-Glucosamine phosphate + dADP  (cytosol)
   Genes: scaffold4_size319973_18

37. ATP:D-fructose 6-phosphotransferase (rxn15435_c0), EC 2.7.1.1, 2.7.1.2
   ATP + FRUCTOSE -> H+ + ADP + 6-O-phosphonato-beta-D-fructofuranose  (cytosol)
   Genes: scaffold4_size319973_18